lane122s000600_bin.4.o (franciscozorrilla/soil_auxo), a genome-scale metabolic model of an organism or community that the file does not name: subsystems with one or two reactions
The model file names no subsystems; reactions are grouped by the subsystem or pathway that their identifiers have in BiGG, VMH, KEGG or MetaCyc, so a group may be only a fragment of its pathway.

Transport, ABC system
- 1,5-Diaminopentane [periplasm] + ATP [cytosol] + H2O [cytosol] -> 1,5-Diaminopentane [cytosol] + ADP [cytosol] + H+ [cytosol] + Phosphate [cytosol]. Cadaverine transport via ABC system  periplasm, no gene assigned.

Alanine, aspartate and glutamate metabolism
- 2-Oxoglutarate + Beta-Alanine <-> L-Glutamate + Malonate semialdehyde in the cytosol. 3-Aminopropanoate 2-oxoglutarate aminotransferase, no gene assigned.
- Pyruvate + L-Serine -> L-Alanine + Hydroxypyruvate in the cytosol. Serine-pyruvate aminotransferase (EC 2.6.1.51), encoded by k141_26812_flag_1_multi_4_0000_len_5376_3.

PHAs Metabolism
- (R)-3-Hydroxyoctanoyl-[acyl-carrier protein] + CoA <-> Acyl carrier protein + (R)-Hydroxyoctanoyl-CoA in the cytosol. 3 Hydroxyacyl ACPCoA Transacylase, no gene assigned.
- 3-Oxooctanoyl-CoA + H+ + NADPH <-> (R)-Hydroxyoctanoyl-CoA + NADP+ in the cytosol. 3R  3 Hydroxyacyl CoANADP oxidoreductase (EC 1.1.1.36), no gene assigned.

Fructose and mannose metabolism
- ATP + Beta-D-fructose -> ADP + D-Fructose 6-phosphate + H+ in the cytosol. ABFPT2, no gene assigned.
- NAD+ + D-Sorbitol -> D-Fructose + H+ + NADH in the cytosol. D sorbitol dehydrogenase  D fructose producing (EC 1.1.1.14, 1.1.1.15), no gene assigned.

Aminosugars metabolism
- N-Acetyl-D-glucosamine 6-phosphate <-> N-Acetyl-D-glucosamine 1-phosphate in the cytosol. Phosphoacetylglucosamine mutase (EC 5.4.2.3), no gene assigned.

Energy Production and Conversion
- H+ + Pyruvate + Thiamine diphosphate -> CO2 + Hydroxy ethyl Thiamin diphosphate in the cytosol. Acetolactate synthase (EC 2.2.1.6), no gene assigned.

Alternate Carbon, Butanediol Metabolism
- R Acetoin + CoA + NAD+ -> Acetaldehyde + Acetyl-CoA + H+ + NADH in the cytosol. Acetoin dehydrogenase, encoded by k141_115854_flag_1_multi_5_0000_len_2700_2.

Pyruvate Met
- Acetyl phosphate + H2O -> Acetate + H+ + Phosphate in the cytosol. Acylphosphatase (2) (EC 3.6.1.7), encoded by k141_121903_flag_1_multi_4_0000_len_6349_6.

Purine metabolism (De novo)
- 5-amino-1-(5-phospho-D-ribosyl)imidazole + ATP + CO2 + H2O -> 5-amino-1-(5-phospho-D-ribosyl)imidazole-4-carboxylate + ADP + 2 H+ + Phosphate in the cytosol. Phosphoribosylaminoimidazole carboxylase  ATP dependent, encoded by k141_5079_flag_1_multi_5_0000_len_11486_4.
- ATP + Glycine + 5-Phospho-beta-D-ribosylamine <-> ADP + N1-(5-Phospho-D-ribosyl)glycinamide + H+ + Phosphate in the cytosol. Phosphoribosylamine---glycine ligase (EC 6.3.4.13), no gene assigned.

Glycerolipid metabolism
- D-Glyceraldehyde + H+ + NADPH <-> Glycerol + NADP+ in the cytosol. Alcohol dehydrogenase  glycerol  NADP (EC 1.1.1.2, 1.1.1.21, 1.1.1.372, 1.1.1.72), encoded by k141_428626_flag_1_multi_4_0000_len_23381_15.

arsenate detoxification II
- Arsenate + Reduced thioredoxin + 2 H+ -> Arsenite + H2O + Oxidized thioredoxin in the cytosol. Arsenate reductase (thioredoxin) (EC 1.20.4.1, 1.20.4.4), encoded by k141_192519_flag_1_multi_5_0000_len_21286_20.

ROS Detoxification
- 2 Hydrogen peroxide -> 2 H2O + O2 in the cytosol. Catalase (EC 1.11.1.21, 1.11.1.6), encoded by k141_169132_flag_1_multi_4_0000_len_15316_6 or k141_43624_flag_1_multi_4_9932_len_3067_1.
- 2 H+ + 2 Superoxide anion -> Hydrogen peroxide + O2 in the cytosol. Superoxide dismutase (EC 1.15.1.1), encoded by k141_113545_flag_1_multi_4_9355_len_5533_7 or k141_5079_flag_1_multi_5_0000_len_11486_7.

Cellulose Metabolism
- Cellobiose + Phosphate <-> D-Glucose 1-phosphate + D-Glucose in the cytosol. Cellobiose phosphorylase (EC 2.4.1.20), encoded by k141_311473_flag_1_multi_5_0000_len_9024_1.

Secondary transporters
- Chorismate [extracellular space] + H+ [extracellular space] -> Chorismate [cytosol] + H+ [cytosol]. Chorismate transport inout via proton symport, no gene assigned.
- H+ [extracellular space] + D-Sorbitol [extracellular space] -> H+ [cytosol] + D-Sorbitol [cytosol]. D sorbitol transport in via proton symport, encoded by k141_56525_flag_1_multi_5_9020_len_40315_3.

Glyoxylate and dicarboxylate metabolism
- 4 Hydroxy 2 oxoglutarate <-> Glyoxylate + Pyruvate in the cytosol. 2-dehydro-3-deoxy-phosphogluconate aldolase (EC 4.1.3.16, 4.1.3.42), encoded by k141_425202_flag_1_multi_4_9315_len_5385_3.

Glyoxylate Metabolism
- Dehydroglycine + H2O + H+ -> Glyoxylate + Ammonium in the cytosol. Dehydroglycine Hydratase, spontaneous (no gene).
- ATP + (R)-Glycerate -> 3-Phospho-D-glycerate + ADP + H+ in the cytosol. Glycerate kinase (EC 2.7.1.31), no gene assigned.

Sulfur metabolism
- Reduced FMN + O2 + Taurine -> Aminoacetaldehyde + FMN C17H19N4O9P + H2O + H+ + Sulfite in the cytosol. FMNH2 dependent monooxygenase, no gene assigned.

Galactose metabolism
- Alpha-D-Galactose 1-phosphate + H+ + UTP <-> Diphosphate + UDPgalactose in the cytosol. Galactose 1 phosphate uridylyltransferase (EC 2.7.7.10, 2.7.7.64), no gene assigned.

Lysine metabolism
- ATP + CoA + Glutarate -> ADP + Glutaryl-CoA mitochondria + Phosphate in the cytosol. Glutaryl-CoA synthetase (EC 6.2.1.6), encoded by k141_295901_flag_1_multi_4_0000_len_6003_4.
- FAD + Glutaryl-CoA mitochondria + H+ -> Crotonoyl-CoA + CO2 + FADH2 in the cytosol. Glutaryl-CoA dehydrogenase (citosol) (EC 1.3.8.6, 1.3.99.7), encoded by k141_211514_flag_1_multi_4_5558_len_11246_1.

Glucan Metabolism
- Beta-1,3/1,4-glucan (Barley, n=4, Glc beta1->3,4 Glc) + 3 H2O -> 4 D-Glucose in the cytosol. Glucan hydrolysis by beta-1,4- and beta-1,3 glucosidase, encoded by k141_471868_flag_1_multi_6_0000_len_5966_2.
- Beta-1,3/1,4-glucan (Barley, n=6, Glc beta1->3,4 Glc) + 5 H2O -> 6 D-Glucose in the cytosol. Glucan hydrolysis by beta-1,4- and beta-1,3 glucosidase, encoded by k141_471868_flag_1_multi_6_0000_len_5966_2.

Calvin cycle/Pentose phosphate pathway
- (R)-S-Lactoylglutathione <-> Reduced glutathione + Methylglyoxal in the cytosol. Glyoxalase I; Ni-dependent (EC 4.4.1.5), encoded by k141_173102_flag_1_multi_6_0000_len_9743_2.

Carbohydrate Metabolism
- ATP + D-Gluconate -> 6-Phospho-D-gluconate + ADP + H+ in the cytosol. Gluconokinase, no gene assigned.
- ATP + D-Fructose -> ADP + D-Fructose 6-phosphate + H+ in the cytosol. Hexokinase (D-fructose:ATP), no gene assigned.

Purine metabolism
- Guanosine + H2O -> Guanine + D-Ribose in the cytosol. Ribosylpyrimidine nucleosidase (EC 3.2.2.1, 3.2.2.8), no gene assigned.
- ATP + IDP <-> ADP + ITP in the cytosol. Nucleoside diphosphate kinase  ATPIDP (EC 2.7.4.6), no gene assigned.

Glutathione metabolism
- 2 Reduced glutathione + Hydrogen peroxide -> Oxidized glutathione + 2 H2O in the extracellular space. Glutathione peroxidase (EC 1.11.1.9), encoded by k141_218913_flag_1_multi_5_0000_len_11092_9.
- 2 Reduced glutathione + Hydrogen peroxide -> Oxidized glutathione + 2 H2O in the cytosol. Glutathione peridoxase (EC 1.11.1.9), encoded by k141_218913_flag_1_multi_5_0000_len_11092_9.

Terpenoid backbone biosynthesis
- Hydroxymethylglutaryl CoA -> Acetoacetate + Acetyl-CoA in the cytosol. Hydroxymethylglutaryl-CoA lyase (EC 4.1.3.4), encoded by k141_253380_flag_1_multi_4_0000_len_6423_5.

Citrate cycle (TCA cycle)
- Isocitrate + NAD+ <-> 2-Oxoglutarate + CO2 + NADH in the cytosol. Isocitrate dehydrogenase (NAD) (EC 1.1.1.286, 1.1.1.41), encoded by k141_448257_flag_1_multi_4_0000_len_7651_4.

Fatty acid elongation
- Acetyl-CoA + 20 H+ + 7 Malonyl CoA + 14 NADPH -> 7 CO2 + 8 CoA + 6 H2O + Hexadecanoate (n-C16:0) + 14 NADP+ in the cytosol. B-ketoacyl synthetase (palmitate, n-C16:0) (EC 2.3.1.41, 2.3.1.85), encoded by k141_428891_flag_1_multi_6_0000_len_28368_4 and k141_56525_flag_1_multi_5_9020_len_40315_21.

Laminarine Metabolism
- H2O + Laminaribiose -> 2 D-Glucose in the cytosol. Laminaribiase, encoded by k141_471868_flag_1_multi_6_0000_len_5966_2.

Inositol phosphate metabolism
- D-Glucose 6-phosphate -> 1D-myo-Inositol 1-phosphate in the cytosol. Myo Inositol 1 phosphate synthase (EC 5.5.1.4), no gene assigned.

Lipid Metabolism
- H2O + NAD+ <-> AMP + NMN + 2 H+ in the cytosol. NAD diphosphatase, peroxisomal, no gene assigned.

NAD Metabolism
- ATP + Deamino-NAD+ + L-Glutamine + H2O -> AMP + L-Glutamate + H+ + NAD+ + Diphosphate in the cytosol. Nicotinate-mononucleotide adenylyltransferase (EC 6.3.5.1), encoded by k141_211514_flag_1_multi_4_5558_len_11246_5 or k141_530821_flag_1_multi_5_0000_len_27149_6.

Nicotinate and nicotinamide metabolism
- H+ + Nicotinate + 5-Phospho-alpha-D-ribose 1-diphosphate <-> Nicotinate D-ribonucleotide + Diphosphate in the cytosol. NAPRTase (rev) (EC 2.4.2.11), no gene assigned.

Other
- H+ + Ammonia <-> Ammonium in the cytosol. Ammomnium proton dissociation, spontaneous (no gene).

Biomass and maintenance functions
- ATP + H2O -> ADP + H+ + Phosphate in the cytosol. Nucleoside-triphosphatase (ATP) (EC 3.6.1.15, 3.6.1.3, 3.6.1.5, 3.6.1.8, 3.6.3.1, 3.6.3.10, 3.6.3.11, 3.6.3.12, 3.6.3.14, 3.6.3.15, 3.6.3.16, 3.6.3.17, 3.6.3.18, 3.6.3.19, 3.6.3.2, 3.6.3.20, 3.6.3.21, 3.6.3.22, 3.6.3.23, 3.6.3.24, 3.6.3.25, 3.6.3.26, 3.6.3.27, 3.6.3.28, 3.6.3.29, 3.6.3.3, 3.6.3.30, 3.6.3.31, 3.6.3.32, 3.6.3.33, 3.6.3.34, 3.6.3.35, 3.6.3.36, 3.6.3.37, 3.6.3.38, 3.6.3.39, 3.6.3.4, 3.6.3.40, 3.6.3.41, 3.6.3.42, 3.6.3.43, 3.6.3.44, 3.6.3.46, 3.6.3.47, 3.6.3.48, 3.6.3.49, 3.6.3.5, 3.6.3.50, 3.6.3.51, 3.6.3.52, 3.6.3.53, 3.6.3.54, 3.6.3.6, 3.6.3.7, 3.6.3.8, 3.6.3.9, 3.6.4.1, 3.6.4.10, 3.6.4.11, 3.6.4.12, 3.6.4.13, 3.6.4.2, 3.6.4.3, 3.6.4.4, 3.6.4.5, 3.6.4.6, 3.6.4.7, 3.6.4.8, 3.6.4.9), encoded by k141_199860_flag_1_multi_4_0000_len_8097_2 or k141_428891_flag_1_multi_6_0000_len_28368_1 or k141_529208_flag_1_multi_5_0000_len_7582_7.
- ATP + H2O -> ADP + H+ + Phosphate in the cytosol. ATP maintenance requirement (EC 3.6.1.15, 3.6.1.3, 3.6.1.5), no gene assigned.

Photorespiration/Glyoxylate Degredation
- H+ + Oxalate -> CO2 + Formate in the cytosol. Oxalate decarboxylase (EC 4.1.1.2), encoded by k141_304354_flag_0_multi_4_9970_len_16239_5.

Vitamin B6 metabolism
- 2-Oxoglutarate + Pyridoxamine 5'-phosphate -> D-Glutamate + Pyridoxal 5'-phosphate in the cytosol. P52O, no gene assigned.

Translation
- Alpha-D-Ribose 5-phosphate + Uracil -> H2O + Pseudouridine 5 phosphate in the cytosol. Pseudouridylate synthase, encoded by k141_302403_flag_1_multi_5_0000_len_17911_17.

Phenylalanine, tyrosine and tryptophan biosynthesis
- NADP+ + Quinate <-> 3-Dehydroquinate + H+ + NADPH in the cytosol. Quinate dehydrogenase  NADP, no gene assigned.
- 3-Dehydroshikimate + H+ + NADH -> NAD+ + Shikimate in the cytosol. SKDH_1, no gene assigned.

Oxidoreduction of electron transfer metabolites
- H+ + NADPH + Succinyl-CoA <-> CoA + NADP+ + Succinic semialdehyde in the cytosol. Succinyl-coA reductase (NADPH) (EC 1.2.1.76), encoded by k141_243920_flag_1_multi_5_0000_len_3958_2.

Phosphate and sulfur
- 3 H2O + Hydrogen sulfide + 3 NADP+ <-> 5 H+ + 3 NADPH + Sulfite in the cytosol. Sulfite reductase  NADPH2 (EC 1.8.1.2), encoded by k141_86186_flag_1_multi_6_0000_len_40226_8 or k141_86186_flag_1_multi_6_0000_len_40226_9.

Cofactor and Prosthetic Group Metabolism
- Hydrogen peroxide + Reduced thioredoxin -> 2 H2O + Oxidized thioredoxin in the cytosol. Hydrogen peroxide reductase (thioredoxin) (EC 1.11.1.15, 1.11.1.16), encoded by k141_428626_flag_1_multi_4_0000_len_23381_11 or k141_517133_flag_1_multi_4_0000_len_3989_3 or k141_92340_flag_1_multi_2_0000_len_2683_3 or (k141_433759_flag_0_multi_4_9743_len_16150_13 and k141_92340_flag_1_multi_2_0000_len_2683_3) or (k141_495644_flag_1_multi_4_9992_len_12237_7 and k141_92340_flag_1_multi_2_0000_len_2683_3).

Thiamine metabolism
- H2O + Thiamin monophosphate -> Phosphate + Thiamin in the cytosol. Thiamin phosphatase (EC 3.1.3.2), no gene assigned.
- H2O + Thiamin -> 4-Amino-5-hydroxymethyl-2-methylpyrimidine + 4-Methyl-5-(2-hydroxyethyl)-thiazole + H+ in the cytosol. Thiaminase (EC 3.5.99.2), no gene assigned.

Tryptophan metabolism
- 2-Oxoglutarate + L-Tryptophan <-> L-Glutamate + Indolepyruvate in the cytosol. Tryptophan transaminase (EC 2.6.1.27), encoded by k141_29759_flag_1_multi_5_0000_len_21811_15.

Coenzymes and prosthetic groups
- 3 O2 + Pimelate -> 2 H2O + H+ + Oxaloacetate + Pyruvate in the cytosol. Lumped reaction for synthesis of pime, no gene assigned.